Valine, leucine, and isoleucine metabolism in Enterococcus faecalis T8
Subsystem of AGORA2 Enterococcus faecalis T8, a genome-scale metabolic model of Enterococcus faecalis T8, version 2.01. It holds 19 reactions and 12 genes.

1. (S)-2-methylbutanoyl-CoA:enzyme N6-(dihydrolipoyl)lysine S-(2-methylbutanoyl)transferase, EC 2.3.1.168
   2-methylbutanoyl-CoA(4-) + dihydrolipoamide <=> S-(2-Methylbutanoyl)-dihydrolipoamide + CoA  (cytosol)
   Genes: EFYG_RS09075
   MetaNetX MNXR80058

2. 3-methylbutanoyl-CoA:enzyme N6-(dihydrolipoyl)lysine, EC 2.3.1.168
   dihydrolipoamide + Isovaleryl-CoA <=> S-(2-Methylbutanoyl)-dihydrolipoamide + CoA  (cytosol)
   Genes: EFYG_RS09075
   MetaNetX MNXR80105

3. LPAMMBT2, EC 1.2.4.4
   2-Methyl-1-hydroxybutyl-TPP + lipoamide <=> S-(2-Methylbutanoyl)-dihydrolipoamide + Thiamine diphosphate  (cytosol)
   Genes: EFYG_RS09080 and EFYG_RS09085
   MetaNetX MNXR80309

4. Branched-chain alpha-keto acid dehydrogenase, E1 component, beta subunit (EC 1.2.4.4)
   3-methyl-2-oxobutanoate + H+ + Thiamine diphosphate => 2-Methyl-1-hydroxypropyl-TPP + CO2  (cytosol)
   Genes: EFYG_RS09080 and EFYG_RS09085
   MetaNetX MNXR75110

5. LPAMMPT, EC 1.2.4.4
   2-Methyl-1-hydroxypropyl-TPP + lipoamide <=> S-(2-Methylpropanoyl)-dihydrolipoamide + Thiamine diphosphate  (cytosol)
   Genes: EFYG_RS09085 and EFYG_RS09080
   MetaNetX MNXR80306

6. 2-methylpropanoyl-coa[c]:enzyme N6-(dihydrolipoyl)lysine, EC 2.3.1.168
   dihydrolipoamide + isobutyryl-CoA(4-) <=> S-(2-Methylpropanoyl)-dihydrolipoamide + CoA  (cytosol)
   Genes: EFYG_RS09075
   MetaNetX MNXR79575

7. 3 methyl 2 oxopentanoate decarboxylase, EC 1.2.4.4
   3-methyl-2-oxopentanoate + H+ + Thiamine diphosphate => 2-Methyl-1-hydroxybutyl-TPP + CO2  (cytosol)
   Genes: EFYG_RS09080 and EFYG_RS09085
   MetaNetX MNXR80308

8. 4-methyl-2-oxopentanoate decarboxylase, EC 1.2.4.4
   4-methyl-2-oxopentanoate + H+ + Thiamine diphosphate => 3-Methyl-1-hydroxybutyl-TPP + CO2  (cytosol)
   Genes: EFYG_RS09085 and EFYG_RS09080
   MetaNetX MNXR75112

9. LPAMMBT, EC 1.2.4.4
   3-Methyl-1-hydroxybutyl-TPP + lipoamide <=> S-(3-Methylbutanoyl)-dihydrolipoamide + Thiamine diphosphate  (cytosol)
   Genes: EFYG_RS09080 and EFYG_RS09085
   MetaNetX MNXR80307

10. pyruvatethiamin diphosphate acetaldehydetransferase, EC 2.2.1.6
   H+ + Pyruvate + Thiamine diphosphate => CO2 + Hydroxy ethyl Thiamin diphosphate  (cytosol)
   Genes: EFYG_RS07300 or (EFYG_RS07970 and EFYG_RS07965) or WP_002371300.1
   MetaNetX MNXR73600

11. Lipoamide synthase, EC 1.2.4.1
   S-Acetyldihydrolipoamide + Thiamine diphosphate => Hydroxy ethyl Thiamin diphosphate + lipoamide  (cytosol)
   Genes: EFYG_RS07965 and EFYG_RS07970
   MetaNetX MNXR79609

12. acetolactate synthase, EC 2.2.1.6
   H+ + 2 Pyruvate => (S)-2-Acetolactate + CO2  (cytosol)
   Genes: WP_002371300.1
   MetaNetX MNXR68259

13. (2S)-alpha-Leucine 2,3-aminomutase
   L-leucine <=> (3R)-beta-Leucine  (cytosol)
   Genes: EFYG_RS05105 or WP_002363007.1

14. Isoleucine Transaminase, EC 2.6.1.42
   2-Oxoglutarate + L-isoleucine <=> 3-methyl-2-oxopentanoate + L-glutamate  (cytosol)
   Genes: 565639.4.801_18.peg
   Rhea 24804; KEGG R02199; MetaNetX MNXR96228

15. Leucine Transaminase, EC 2.6.1.42, 2.6.1.6, 2.6.1.67
   2-Oxoglutarate + L-leucine <=> 4-methyl-2-oxopentanoate + L-glutamate  (cytosol)
   Genes: 565639.4.801_18.peg
   Rhea 18324; KEGG R01090; MetaNetX MNXR96229

16. Valine Transaminase, EC 2.6.1.42, 2.6.1.6
   2-Oxoglutarate + L-valine <=> 3-methyl-2-oxobutanoate + L-glutamate  (cytosol)
   Genes: 565639.4.801_18.peg
   KEGG R01214; MetaNetX MNXR96230

17. (2R,3S)-2-methylmalyl-CoA hydro-lyase (2-methylfumaryl-CoA-forming)
   L-erythro-3-Methylmalyl-CoA <=> H2O + H+ + Mesaconyl-CoA  (cytosol)
   Genes: WP_002357164.1

18. methylmalonate-semialdehyde dehydrogenase, EC 1.2.1.27
   2-methyl-3-oxopropanoate + CoA + NAD+ => CO2 + NADH + Propanoyl-CoA  (cytosol)
   Genes: EFYG_RS11405
   MetaNetX MNXR3609

19. methylmalonate-semialdehyde dehydrogenase (malonic semialdehyde), EC 1.2.1.27
   CoA + 3-oxopropanoate + NAD+ => Acetyl-CoA + CO2 + NADH  (cytosol)
   Genes: EFYG_RS11405
   MetaNetX MNXR3607

Genes: EFYG_RS09075, EFYG_RS09080, EFYG_RS09085, WP_002371300.1, EFYG_RS07300, EFYG_RS07970, EFYG_RS07965, EFYG_RS05105, WP_002363007.1, 565639.4.801_18.peg, WP_002357164.1, EFYG_RS11405